De Novo Triacylglycerol Biosynthesis TG(i-20:0/i-20:0/15:0) (SMP0040595, PW041499)

Organism: Homo sapiens
Category: Metabolic

Summary:
A triglyceride (TG, triacylglycerol, TAG, or triacylglyceride) is an ester derived from glycerol and three fatty acids. Triglycerides are the main constituents of body fat in humans and other animals, as well as vegetable fat. They are also present in the blood to enable the bidirectional transference of adipose fat and blood glucose from the liver, and are a major component of human skin oils. (Wikipedia) De novo biosynthesis of triglycerides is also known as the phosphatidic acid pathway, and it is mainly associated with the liver and adipose tissue. All membrane-localized enzymes are coloured dark green in the image. First, dihydroxyacetone phosphate (or glycerone phosphate) from glycolysis is used by the cytosolic enzyme glycerol-3-phosphate dehydrogenase [NAD(+)] to synthesize sn-glycerol 3-phosphate. Second, the mitochondrial outer membrane enzyme glycerol-3-phosphate acyltransferase esterifies an acyl-group to the sn-1 position of sn-glycerol 3-phosphate to form 1-acyl-sn-glycerol 3-phosphate (lysophosphatidic acid or LPA). The next three steps are localized to the endoplasmic reticulum membrane. The enzyme 1-acyl-sn-glycerol-3-phosphate acyltransferase converts LPA into phosphatidic acid (1,2-diacyl-sn-glycerol 3-phosphate) by esterifying an acyl-group to the sn-2 position of the glycerol backbone. Next, magnesium-dependent phosphatidate phosphatase catalyzes the conversion of phosphatidic acid into diacylglycerol. Last, the enzyme diacylglycerol O-acyltransferase synthesizes triacylglycerol from diacylglycerol and a fatty acyl-CoA.

Reactions and transport:
1. NADH + Dihydroxyacetone phosphate + Hydrogen Ion => NAD + Glycerol 3-phosphate; enzyme: Glycerol-3-phosphate dehydrogenase [NAD(+)], cytoplasmic (GPD1)
2. Isoeicosanoyl-CoA + Glycerol 3-phosphate => Coenzyme A + LPA(i-20:0/0:0); enzyme: Glycerol-3-phosphate acyltransferase 1, mitochondrial (GPAM)
3. LPA(i-20:0/0:0) + Isoeicosanoyl-CoA => Coenzyme A + PA(i-20:0/i-20:0); enzyme: 1-acyl-sn-glycerol-3-phosphate acyltransferase alpha (AGPAT1)
4. Water + PA(i-20:0/i-20:0) => DG(i-20:0/i-20:0/0:0) + Phosphate; enzyme: Phosphatidate phosphatase LPIN1 (LPIN1)
5. DG(i-20:0/i-20:0/0:0) + Pentadecanoyl-CoA => Coenzyme A + TG(i-20:0/i-20:0/15:0); enzyme: Diacylglycerol O-acyltransferase 1 (DGAT1)

Linked pathways:
Glycolysis via Dihydroxyacetone phosphate

Proteins:
Glycerol-3-phosphate acyltransferase 1, mitochondrial (GPAM, Q9HCL2); Glycerol-3-phosphate dehydrogenase [NAD(+)], cytoplasmic (GPD1, P21695); 1-acyl-sn-glycerol-3-phosphate acyltransferase alpha (AGPAT1, Q99943); Diacylglycerol O-acyltransferase 1 (DGAT1, O75907); Phosphatidate phosphatase LPIN1 (LPIN1, Q14693)

Metabolites:
Coenzyme A; DG(i-20:0/i-20:0/0:0); Dihydroxyacetone phosphate; Glycerol 3-phosphate; Hydrogen Ion; Isoeicosanoyl-CoA; LPA(i-20:0/0:0); NAD; NADH; PA(i-20:0/i-20:0); Pentadecanoyl-CoA; Phosphate; TG(i-20:0/i-20:0/15:0); Water

References:
PMID 18238778, PMID 21873652, PMID 16214399, PMID 8944226, PMID 24549054, PMID 7772607, PMID 14702039, PMID 17974005